One subsystem of Gut microbiome atlas model msp_0313, a genome-scale metabolic model of Veillonella parvula (metagenomic species pangenome msp_0313): 4 reactions.
The model file names no subsystems; reactions are grouped by the subsystem or pathway that their identifiers have in BiGG, VMH, KEGG or MetaCyc, so a group may be only a fragment of its pathway.

1. phenylacrylic acid decarboxylase, EC 4.1.1.-
   H+ + 4-Coumarate => CO2 + 4-Vinylphenol  (cytosol)

2. rxn02415, EC 4.1.1.-
   H+ + Caffeate => CO2 + 3,4-Dihydroxystyrene  (cytosol)

3. beta-D-Glucosyl-2-coumarinate glucohydrolase, EC 3.2.1.21
   H2O + beta-D-Glucosyl-2-coumarinate => D-Glucose + 2-Coumarinate  (cytosol)

4. S-adenosyl-L-methionine:caffeoyl-CoA 3-O-methyltransferase, EC 2.1.1.104
   S-Adenosyl-L-methionine + 5-Hydroxyferuloyl-CoA <=> S-Adenosyl-homocysteine + H+ + Sinapoyl-CoA  (cytosol)

Subsystem: Phenylpropanoid biosynthesis